Path2Models BMID000000142721: C5-Branched dibasic acid metabolism
Organism: Burkholderia pseudomallei 1026b
5 reactions and 10 genes.
The model assigns no subsystems; reactions are grouped by the KEGG pathway of their KEGG reaction, so a group may be only a fragment of its pathway. Arrows are two-way because the pipeline did not curate directions.

1. R03898 (MNXR15483_i), EC 4.2.1.35
   H2O + citraconate(2-) <-> D-erythro-3-methylmalate(2-)  (intracellular)
   Genes: BP1026B_II1824 or BP1026B_II1826
   KEGG R03898

2. (2R,3S)-3-methylmalate:NAD+ oxidoreductase (MNXR14719_i), EC 1.1.1.85, 1.1.1.n5
   NADH(2-) + CO(2) + 2-oxobutanoate <-> D-erythro-3-methylmalate(2-) + NAD(+)  (intracellular)
   Genes: BP1026B_II1823
   KEGG R00994

3. (R)-2-Methylmalate hydro-lyase (MNXR7636_i), EC 4.2.1.35
   H2O + citraconate(2-) <-> D-citramalate(2-)  (intracellular)
   Genes: BP1026B_II1824 or BP1026B_II1826
   KEGG R03896

4. pyruvate:pyruvate acetaldehydetransferase (decarboxylating) (MNXR392_i), EC 2.2.1.6, 4.1.3.18
   H(+) + 2 pyruvate <-> CO(2) + 2-acetyllactate  (intracellular)
   Genes: BP1026B_I2359 or BP1026B_I2360 or BP1026B_I3654 or BP1026B_II0462 or BP1026B_II2018
   KEGG R00006, R00226

5. Itaconate:CoA ligase (ADP-forming) (MNXR3139_i), EC 6.2.1.5
   CoA + itaconate(2-) + ATP <-> itaconyl-CoA(5-) + ADP + phosphate  (intracellular)
   Genes: BP1026B_I2770 or BP1026B_I2771
   KEGG R02404